Metabolic pathways - Spiroplasma mirum GNAT3597 (part 1 of 2)
KEGG pathway satr01100
Organism: Spiroplasma mirum GNAT3597 (Prokaryotes > Bacteria > Mycoplasmatota > Spiroplasma)
The steps and any description are KEGG's general ones. This genome's genes are matched to them by orthology.
Class: Pathway map

[Glycolysis, core module involving three-carbon compounds (module M00002, complete in this genome)]
(1) Glycerone phosphate <=> D-Glyceraldehyde 3-phosphate. D-Glyceraldehyde 3-phosphate <=> Glycerone phosphate (R01015, EC 5.3.1.1). Catalysed by triosephosphate isomerase (TIM): tpiA (SATRI_v1c10800).
(2) D-Glyceraldehyde 3-phosphate <=> 3-Phospho-D-glyceroyl phosphate. D-Glyceraldehyde 3-phosphate + Orthophosphate + NAD+ <=> 3-Phospho-D-glyceroyl phosphate + NADH + H+ (R01061, EC 1.2.1.12). Catalysed by glyceraldehyde 3-phosphate dehydrogenase (phosphorylating): gap (SATRI_v1c10670).
(3) 3-Phospho-D-glyceroyl phosphate <=> 3-Phospho-D-glycerate. ATP + 3-Phospho-D-glycerate <=> ADP + 3-Phospho-D-glyceroyl phosphate (R01512, EC 2.7.2.3). Catalysed by phosphoglycerate kinase: pgk (SATRI_v1c10860).
(4) 3-Phospho-D-glycerate <=> 2-Phospho-D-glycerate. 2-Phospho-D-glycerate <=> 3-Phospho-D-glycerate (R01518, EC 5.4.2.12). Catalysed by 2,3-bisphosphoglycerate-independent phosphoglycerate mutase: pgm (SATRI_v1c09550).
(5) 2-Phospho-D-glycerate <=> Phosphoenolpyruvate. 2-Phospho-D-glycerate <=> Phosphoenolpyruvate + H2O (R00658, EC 4.2.1.11). Catalysed by enolase 1/2/3: eno (SATRI_v1c09890).
(6) Phosphoenolpyruvate <=> Pyruvate. ATP + Pyruvate <=> ADP + Phosphoenolpyruvate (R00200, EC 2.7.1.40). Catalysed by pyruvate kinase: pyk (SATRI_v1c07580).

[Coenzyme A biosynthesis, pantothenate => CoA (module M00120, complete in this genome)]
(1) Pantothenate <=> D-4'-Phosphopantothenate. ATP + Pantothenate <=> ADP + D-4'-Phosphopantothenate (R03018, EC 2.7.1.33). Catalysed by type III pantothenate kinase: SATRI_v1c08130.
(2) D-4'-Phosphopantothenate <=> (R)-4'-Phosphopantothenoyl-L-cysteine. CTP + D-4'-Phosphopantothenate + L-Cysteine <=> CMP + Diphosphate + (R)-4'-Phosphopantothenoyl-L-cysteine (R04231, EC 6.3.2.5). Catalysed by phosphopantothenoylcysteine decarboxylase / phosphopantothenate---cysteine ligase: dfp (SATRI_v1c08140).
(3) (R)-4'-Phosphopantothenoyl-L-cysteine <=> Pantetheine 4'-phosphate. (R)-4'-Phosphopantothenoyl-L-cysteine <=> Pantetheine 4'-phosphate + CO2 (R03269, EC 4.1.1.36). Catalysed by phosphopantothenoylcysteine decarboxylase / phosphopantothenate---cysteine ligase: dfp.
(4) Pantetheine 4'-phosphate <=> Dephospho-CoA. ATP + Pantetheine 4'-phosphate <=> Diphosphate + Dephospho-CoA (R03035, EC 2.7.7.3). Catalysed by pantetheine-phosphate adenylyltransferase: coaD (SATRI_v1c02950).
(5) Dephospho-CoA <=> CoA. ATP + Dephospho-CoA <=> ADP + CoA (R00130, EC 2.7.1.24). Catalysed by dephospho-CoA kinase: coaE (SATRI_v1c09850).

[C1-unit interconversion, prokaryotes (module M00140, complete in this genome)]
(1) Tetrahydrofolate <=> 5,10-Methylenetetrahydrofolate. 5,10-Methylenetetrahydrofolate + Glycine + H2O <=> Tetrahydrofolate + L-Serine (R00945, EC 2.1.2.1). Catalysed by glycine hydroxymethyltransferase: glyA (SATRI_v1c12000).
(2) 5,10-Methylenetetrahydrofolate <=> 5,10-Methenyltetrahydrofolate. 5,10-Methylenetetrahydrofolate + NADP+ <=> 5,10-Methenyltetrahydrofolate + NADPH (R01220, EC 1.5.1.5). Catalysed by methylenetetrahydrofolate dehydrogenase (NADP+) / methenyltetrahydrofolate cyclohydrolase: folD (SATRI_v1c08190).
(3) 5,10-Methenyltetrahydrofolate <=> 10-Formyltetrahydrofolate. 5,10-Methenyltetrahydrofolate + H2O <=> 10-Formyltetrahydrofolate + H+ (R01655, EC 3.5.4.9). Catalysed by methylenetetrahydrofolate dehydrogenase (NADP+) / methenyltetrahydrofolate cyclohydrolase: folD.
(4) 10-Formyltetrahydrofolate <=> Tetrahydrofolate. Tetrahydrofolate + Formate + ATP <=> ADP + Orthophosphate + 10-Formyltetrahydrofolate (R00943, EC 6.3.4.3). Catalysed by formate--tetrahydrofolate ligase: fhs (SATRI_v1c08180).

[Phosphate acetyltransferase-acetate kinase pathway, acetyl-CoA => acetate (module M00579, complete in this genome)]
(1) Acetyl-CoA <=> Acetyl phosphate. Acetyl-CoA + Orthophosphate <=> CoA + Acetyl phosphate (R00230, EC 2.3.1.8). Catalysed by phosphate acetyltransferase: eutD (SATRI_v1c10020).
(2) Acetyl phosphate <=> Acetate. ATP + Acetate <=> ADP + Acetyl phosphate (R00315, EC 2.7.2.1). Catalysed by acetate kinase: ackA (SATRI_v1c10010).

[Reductive pentose phosphate cycle (Calvin cycle) (module M00165, partly present)]
(1) CO2 + D-Ribulose 1,5-bisphosphate <=> 3-Phospho-D-glycerate. Reaction R00024. No gene is listed for this step.
(2) 3-Phospho-D-glycerate <=> 3-Phospho-D-glyceroyl phosphate. Reaction R01512 (pgk), as in step 3 of module M00002.
(3) 3-Phospho-D-glyceroyl phosphate <=> D-Glyceraldehyde 3-phosphate. Reaction R01061 (gap), as in step 2 of module M00002.
(4) D-Glyceraldehyde 3-phosphate <=> Glycerone phosphate. Reaction R01015 (tpiA), as in step 1 of module M00002.
(5) D-Glyceraldehyde 3-phosphate + Glycerone phosphate <=> D-Fructose 1,6-bisphosphate. D-Fructose 1,6-bisphosphate <=> Glycerone phosphate + D-Glyceraldehyde 3-phosphate (R01068, EC 4.1.2.13). Catalysed by fructose-bisphosphate aldolase, class II: fbaA (SATRI_v1c12410).
(6) D-Fructose 1,6-bisphosphate <=> D-Fructose 6-phosphate. D-Fructose 1,6-bisphosphate + H2O <=> D-Fructose 6-phosphate + Orthophosphate (R00762, EC 3.1.3.11). Catalysed by fructose-1,6-bisphosphatase II: glpX (SATRI_v1c01600).
(7) D-Fructose 6-phosphate + D-Glyceraldehyde 3-phosphate <=> D-Erythrose 4-phosphate + D-Xylulose 5-phosphate (R01067, EC 2.2.1.1). Catalysed by transketolase: tkt (SATRI_v1c06180).
(8) D-Erythrose 4-phosphate + Glycerone phosphate <=> Sedoheptulose 1,7-bisphosphate. Sedoheptulose 1,7-bisphosphate <=> Glycerone phosphate + D-Erythrose 4-phosphate (R01829, EC 4.1.2.13). Catalysed by fructose-bisphosphate aldolase, class II: fbaA.
(9) From the product of step 7: D-Erythrose 4-phosphate + D-Fructose 6-phosphate <=> Sedoheptulose 7-phosphate + D-Glyceraldehyde 3-phosphate. Reaction R08575. No gene is listed for this step.
(10) From the product of step 8: Sedoheptulose 1,7-bisphosphate <=> Sedoheptulose 7-phosphate. Reaction R01845. No gene is listed for this step.
(11) Sedoheptulose 7-phosphate + D-Glyceraldehyde 3-phosphate <=> D-Ribose 5-phosphate + D-Xylulose 5-phosphate (R01641, EC 2.2.1.1). Catalysed by transketolase: tkt.
(12) D-Ribose 5-phosphate <=> D-Ribulose 5-phosphate (R01056, EC 5.3.1.6). Catalysed by ribose 5-phosphate isomerase B: rpiB (SATRI_v1c10990).
(13) From the product of step 11: D-Xylulose 5-phosphate <=> D-Ribulose 5-phosphate. D-Ribulose 5-phosphate <=> D-Xylulose 5-phosphate (R01529, EC 5.1.3.1). Catalysed by ribulose-phosphate 3-epimerase: rpe (SATRI_v1c10260).
(14) D-Ribulose 5-phosphate <=> D-Ribulose 1,5-bisphosphate. Reaction R01523. No gene is listed for this step.

[Glycolysis (Embden-Meyerhof pathway), glucose => pyruvate (module M00001, partly present)]
(1) alpha-D-Glucose <=> alpha-D-Glucose 6-phosphate. Reaction R01786 or R02189 or R09085. No gene is listed for this step.
(2) alpha-D-Glucose 6-phosphate <=> D-Fructose 6-phosphate (R13199, EC 5.3.1.9). Catalysed by glucose-6-phosphate isomerase: pgi (SATRI_v1c02940).
(3) D-Fructose 6-phosphate <=> D-Fructose 1,6-bisphosphate. ATP + D-Fructose 6-phosphate <=> ADP + D-Fructose 1,6-bisphosphate (R00756, EC 2.7.1.11). Catalysed by 6-phosphofructokinase 1: pfkA (SATRI_v1c07590).
(4) D-Fructose 1,6-bisphosphate <=> Glycerone phosphate + D-Glyceraldehyde 3-phosphate. Reaction R01068 (fbaA), as in step 5 of module M00165.
(5) Glycerone phosphate <=> D-Glyceraldehyde 3-phosphate. Reaction R01015 (tpiA), as in step 1 of module M00002.
(6) D-Glyceraldehyde 3-phosphate <=> 3-Phospho-D-glyceroyl phosphate. Reaction R01061 (gap), as in step 2 of module M00002.
(7) 3-Phospho-D-glyceroyl phosphate <=> 3-Phospho-D-glycerate. Reaction R01512 (pgk), as in step 3 of module M00002.
(8) 3-Phospho-D-glycerate <=> 2-Phospho-D-glycerate. Reaction R01518 (pgm), as in step 4 of module M00002.
(9) 2-Phospho-D-glycerate <=> Phosphoenolpyruvate. Reaction R00658 (eno), as in step 5 of module M00002.
(10) Phosphoenolpyruvate <=> Pyruvate. Reaction R00200 (pyk), as in step 6 of module M00002.

[C5 isoprenoid biosynthesis, non-mevalonate pathway (module M00096, partly present)]
(1) D-Glyceraldehyde 3-phosphate + Pyruvate <=> 1-Deoxy-D-xylulose 5-phosphate. Pyruvate + D-Glyceraldehyde 3-phosphate <=> 1-Deoxy-D-xylulose 5-phosphate + CO2 (R05636, EC 2.2.1.7). Catalysed by 1-deoxy-D-xylulose-5-phosphate synthase: dxs (SATRI_v1c05820).
(2) 1-Deoxy-D-xylulose 5-phosphate <=> 2-C-Methyl-D-erythritol 4-phosphate. 2-C-Methyl-D-erythritol 4-phosphate + NADP+ <=> 1-Deoxy-D-xylulose 5-phosphate + NADPH + H+ (R05688, EC 1.1.1.267). Catalysed by 1-deoxy-D-xylulose-5-phosphate reductoisomerase: dxr (SATRI_v1c08920).
(3) 2-C-Methyl-D-erythritol 4-phosphate <=> 4-(Cytidine 5'-diphospho)-2-C-methyl-D-erythritol. 2-C-Methyl-D-erythritol 4-phosphate + CTP <=> 4-(Cytidine 5'-diphospho)-2-C-methyl-D-erythritol + Diphosphate (R05633, EC 2.7.7.60). Catalysed by 2-C-methyl-D-erythritol 4-phosphate cytidylyltransferase: ispD (SATRI_v1c00320).
(4) 4-(Cytidine 5'-diphospho)-2-C-methyl-D-erythritol <=> 2-Phospho-4-(cytidine 5'-diphospho)-2-C-methyl-D-erythritol. 4-(Cytidine 5'-diphospho)-2-C-methyl-D-erythritol + ATP <=> 2-Phospho-4-(cytidine 5'-diphospho)-2-C-methyl-D-erythritol + ADP (R05634, EC 2.7.1.148). Catalysed by 4-diphosphocytidyl-2-C-methyl-D-erythritol kinase: ispE (SATRI_v1c12490).
(5) 2-Phospho-4-(cytidine 5'-diphospho)-2-C-methyl-D-erythritol <=> 2-C-Methyl-D-erythritol 2,4-cyclodiphosphate. 2-Phospho-4-(cytidine 5'-diphospho)-2-C-methyl-D-erythritol <=> 2-C-Methyl-D-erythritol 2,4-cyclodiphosphate + CMP (R05637, EC 4.6.1.12). Catalysed by 2-C-methyl-D-erythritol 2,4-cyclodiphosphate synthase: ispF (SATRI_v1c02440).
(6) 2-C-Methyl-D-erythritol 2,4-cyclodiphosphate <=> 1-Hydroxy-2-methyl-2-butenyl 4-diphosphate. 2-C-Methyl-D-erythritol 2,4-cyclodiphosphate + 2 Reduced ferredoxin <=> 1-Hydroxy-2-methyl-2-butenyl 4-diphosphate + H2O + 2 Oxidized ferredoxin (R08689, EC 1.17.7.1). Catalysed by (E)-4-hydroxy-3-methylbut-2-enyl-diphosphate synthase: ispG (SATRI_v1c06980). Alternatively: 1-Hydroxy-2-methyl-2-butenyl 4-diphosphate + H2O + Oxidized flavodoxin <=> 2-C-Methyl-D-erythritol 2,4-cyclodiphosphate + Reduced flavodoxin (R10859, EC 1.17.7.3). Catalysed by (E)-4-hydroxy-3-methylbut-2-enyl-diphosphate synthase: ispG.
(7) 1-Hydroxy-2-methyl-2-butenyl 4-diphosphate <=> Isopentenyl diphosphate. 1-Hydroxy-2-methyl-2-butenyl 4-diphosphate + 2 Reduced ferredoxin + 2 H+ <=> Isopentenyl diphosphate + 2 Oxidized ferredoxin + H2O (R05884, EC 1.17.7.4). Catalysed by 4-hydroxy-3-methylbut-2-en-1-yl diphosphate reductase: ispH (SATRI_v1c08800).
(8) Isopentenyl diphosphate <=> Dimethylallyl diphosphate. Reaction R01123. No gene is listed for this step.

[Guanine ribonucleotide biosynthesis, IMP => GDP,GTP (module M00050, partly present)]
(1) IMP <=> Xanthosine 5'-phosphate. IMP + NAD+ + H2O <=> Xanthosine 5'-phosphate + NADH + H+ (R01130, EC 1.1.1.205). Catalysed by IMP dehydrogenase: guaB (SATRI_v1c12700).
(2) Xanthosine 5'-phosphate <=> GMP. ATP + Xanthosine 5'-phosphate + Ammonia <=> AMP + Diphosphate + GMP (R01230, EC 6.3.5.2). Catalysed by GMP synthase (glutamine-hydrolysing): guaA (SATRI_v1c10520). Alternatively: ATP + Xanthosine 5'-phosphate + L-Glutamine + H2O <=> AMP + Diphosphate + GMP + L-Glutamate (R01231, EC 6.3.5.2). Catalysed by GMP synthase (glutamine-hydrolysing): guaA.
(3) GMP <=> GDP. ATP + GMP <=> ADP + GDP (R00332, EC 2.7.4.8). Catalysed by guanylate kinase: gmk (SATRI_v1c09410).
(4) GDP <=> GTP. Reaction R00330. No gene is listed for this step.

[Deoxyribonucleotide biosynthesis, ADP/GDP/CDP/UDP => dATP/dGTP/dCTP/dUTP (module M00053, partly present)]
(1) ADP <=> dADP. dADP + Thioredoxin disulfide + H2O <=> Thioredoxin + ADP (R02017, EC 1.17.4.1). Catalysed by ribonucleoside-diphosphate reductase alpha chain: nrdA (SATRI_v1c04230), nrdE (SATRI_v1c08040); ribonucleoside-diphosphate reductase beta chain: nrdF (SATRI_v1c08060).
(2) dADP <=> dATP. Reaction R01137. No gene is listed for this step.
(3) New starting compound: GDP <=> dGDP. dGDP + Thioredoxin disulfide + H2O <=> GDP + Thioredoxin (R02019, EC 1.17.4.1). Catalysed by ribonucleoside-diphosphate reductase alpha chain: nrdA, nrdE; ribonucleoside-diphosphate reductase beta chain: nrdF.
(4) dGDP <=> dGTP. Reaction R01857. No gene is listed for this step.
(5) New starting compound: CDP <=> dCDP. dCDP + Thioredoxin disulfide + H2O <=> Thioredoxin + CDP (R02024, EC 1.17.4.1). Catalysed by ribonucleoside-diphosphate reductase alpha chain: nrdA, nrdE; ribonucleoside-diphosphate reductase beta chain: nrdF.
(6) dCDP <=> dCTP. Reaction R02326. No gene is listed for this step.
(7) New starting compound: UDP <=> dUDP. dUDP + Thioredoxin disulfide + H2O <=> Thioredoxin + UDP (R02018, EC 1.17.4.1). Catalysed by ribonucleoside-diphosphate reductase alpha chain: nrdA, nrdE; ribonucleoside-diphosphate reductase beta chain: nrdF.
(8) dUDP <=> dUTP. Reaction R02331. No gene is listed for this step.

[Adenine ribonucleotide biosynthesis, IMP => ADP,ATP (module M00049, partly present)]
(1) IMP <=> N6-(1,2-Dicarboxyethyl)-AMP. GTP + IMP + L-Aspartate <=> GDP + Orthophosphate + N6-(1,2-Dicarboxyethyl)-AMP (R01135, EC 6.3.4.4). Catalysed by adenylosuccinate synthase: purA (SATRI_v1c02720).
(2) N6-(1,2-Dicarboxyethyl)-AMP <=> AMP. N6-(1,2-Dicarboxyethyl)-AMP <=> Fumarate + AMP (R01083, EC 4.3.2.2). Catalysed by adenylosuccinate lyase: purB (SATRI_v1c02730).
(3) AMP <=> ADP. ATP + AMP <=> 2 ADP (R00127, EC 2.7.4.3). Catalysed by adenylate kinase: adk (SATRI_v1c03370).
(4) ADP <=> ATP. Reaction R00331. No gene is listed for this step.

[Pyrimidine ribonucleotide biosynthesis, UMP => UDP/UTP,CDP/CTP (module M00052, partly present)]
(1) UMP <=> UDP. ATP + UMP <=> ADP + UDP (R00158, EC 2.7.4.22). Catalysed by uridylate kinase: pyrH (SATRI_v1c08970).
(2) UDP <=> UTP. Reaction R00156. No gene is listed for this step.
(3) UTP <=> CTP. ATP + UTP + Ammonia <=> ADP + Orthophosphate + CTP (R00571, EC 6.3.4.2). Catalysed by CTP synthase: pyrG (SATRI_v1c02600). Alternatively: ATP + UTP + L-Glutamine + H2O <=> ADP + Orthophosphate + CTP + L-Glutamate (R00573, EC 6.3.4.2). Catalysed by CTP synthase: pyrG.
(4) CTP <=> CDP. Reaction R00570. No gene is listed for this step.

[Pyrimidine deoxyribonucleotide biosynthesis, UDP => dTTP (module M00938, partly present)]
(1) UDP <=> dUDP. Reaction R02018 (nrdA, nrdE, nrdF), as in step 7 of module M00053.
(2) dUDP <=> dUTP. Reaction R02331. No gene is listed for this step.
(3) dUTP <=> dUMP. Reaction R02100. No gene is listed for this step.
(4) dUMP <=> dTMP. dUMP + 5,10-Methylenetetrahydrofolate <=> Dihydrofolate + dTMP (R02101, EC 2.1.1.45). Catalysed by thymidylate synthase: thyA (SATRI_v1c04850).
(5) dTMP <=> dTDP. ATP + dTMP <=> ADP + dTDP (R02094, EC 2.7.4.9). Catalysed by dTMP kinase: tmk (SATRI_v1c00090).
(6) dTDP <=> dTTP. Reaction R02093. No gene is listed for this step.

[Methionine degradation (module M00035, partly present)]
(1) L-Methionine <=> S-Adenosyl-L-methionine. Orthophosphate + Diphosphate + S-Adenosyl-L-methionine <=> ATP + L-Methionine + H2O (R00177, EC 2.5.1.6). Catalysed by S-adenosylmethionine synthetase: metK (SATRI_v1c01300).
(2) S-Adenosyl-L-methionine <=> S-Adenosyl-L-homocysteine. S-Adenosyl-L-methionine + DNA cytosine <=> S-Adenosyl-L-homocysteine + 5-Methylcytosine in DNA (R04858, EC 2.1.1.37). Catalysed by DNA (cytosine-5)-methyltransferase 1: SATRI_v1c01770.
(3) S-Adenosyl-L-homocysteine <=> L-Homocysteine. Reaction R00192. No gene is listed for this step.
(4) L-Serine + L-Homocysteine <=> L-Cystathionine. Reaction R01290. No gene is listed for this step.

[Further reactions]
* Dihydropteroate <=> Dihydrofolate. ATP + Dihydropteroate + L-Glutamate <=> ADP + Orthophosphate + Dihydrofolate (R02237, EC 6.3.2.12, 6.3.2.17). Catalysed by dihydrofolate synthase / folylpolyglutamate synthase: folC (SATRI_v1c10760).
* Dihydrofolate <=> Tetrahydrofolate. Tetrahydrofolate + NAD+ <=> Dihydrofolate + NADH + H+ (R00936, EC 1.5.1.3). Catalysed by dihydrofolate reductase: dfrA (SATRI_v1c04860).
* Dihydrofolate <=> Tetrahydrofolate. Tetrahydrofolate + NADP+ <=> Dihydrofolate + NADPH + H+ (R00939, EC 1.5.1.3). Catalysed by dihydrofolate reductase: dfrA.
* 5'-Methylthioadenosine <=> 5-Methylthio-D-ribose. 5'-Methylthioadenosine + H2O <=> Adenine + 5-Methylthio-D-ribose (R01401, EC 3.2.2.9). Catalysed by adenosylhomocysteine nucleosidase: mtn (SATRI_v1c05670).
* 1-(5'-Phosphoribosyl)-5-amino-4-(N-succinocarboxamide)-imidazole <=> 1-(5'-Phosphoribosyl)-5-amino-4-imidazolecarboxamide. 1-(5'-Phosphoribosyl)-5-amino-4-(N-succinocarboxamide)-imidazole <=> Fumarate + 1-(5'-Phosphoribosyl)-5-amino-4-imidazolecarboxamide (R04559, EC 4.3.2.2). Catalysed by adenylosuccinate lyase: purB.
* Pyruvate <=> (S)-2-Acetolactate. (S)-2-Acetolactate + CO2 <=> 2 Pyruvate (R00226, EC 2.2.1.6). Catalysed by acetolactate synthase I/II/III large subunit: SATRI_v1c12400.
* 2-Oxobutanoate <=> (S)-2-Aceto-2-hydroxybutanoate. Pyruvate + 2-Oxobutanoate <=> (S)-2-Aceto-2-hydroxybutanoate + CO2 (R08648, EC 2.2.1.6). Catalysed by acetolactate synthase I/II/III large subunit: SATRI_v1c12400.
* alpha-D-Glucose 6-phosphate <=> beta-D-Glucose 6-phosphate (R02739, EC 5.3.1.9). Catalysed by glucose-6-phosphate isomerase: pgi.
* L-Glutamate <=> L-Glutamyl-tRNA(Glu). tRNA(Glu) + L-Glutamate + ATP <=> L-Glutamyl-tRNA(Glu) + Diphosphate + AMP (R05578, EC 6.1.1.24). Catalysed by nondiscriminating glutamyl-tRNA synthetase: gltX (SATRI_v1c02560).
* Glycine <=> Ammonia. Glycine + Tetrahydrofolate + NAD+ <=> 5,10-Methylenetetrahydrofolate + Ammonia + CO2 + NADH + H+ (R01221, EC 1.4.1.27). Catalysed by dihydrolipoyl dehydrogenase: pdhD (SATRI_v1c03700).
* Uridine <=> alpha-D-Ribose 1-phosphate. Uridine + Orthophosphate <=> Uracil + alpha-D-Ribose 1-phosphate (R01876, EC 2.4.2.2). Catalysed by pyrimidine-nucleoside phosphorylase: deoA (SATRI_v1c04880).
* Guanosine <=> alpha-D-Ribose 1-phosphate. Guanosine + Orthophosphate <=> Guanine + alpha-D-Ribose 1-phosphate (R02147, EC 2.4.2.1). Catalysed by purine-nucleoside phosphorylase: deoD (SATRI_v1c03570).
* 5-Amino-6-(5'-phospho-D-ribitylamino)uracil <=> 5-Amino-6-(1-D-ribitylamino)uracil. 5-Amino-6-(5'-phospho-D-ribitylamino)uracil + H2O <=> 5-Amino-6-(1-D-ribitylamino)uracil + Orthophosphate (R07280, EC 3.1.3.104). Catalysed by 5-amino-6-(5-phospho-D-ribitylamino)uracil phosphatase: yitU (SATRI_v1c01640).
* Riboflavin <=> FMN. ATP + Riboflavin <=> ADP + FMN (R00549, EC 2.7.1.26). Catalysed by riboflavin kinase / FMN adenylyltransferase: ribC (SATRI_v1c08110).
* FMN <=> FAD. ATP + FMN <=> Diphosphate + FAD (R00161, EC 2.7.7.2). Catalysed by riboflavin kinase / FMN adenylyltransferase: ribC.
* Adenylyl-[sulfur-carrier protein] <=> Thiocarboxy-[sulfur-carrier protein]. [Enzyme]-S-sulfanylcysteine + Adenylyl-[sulfur-carrier protein] + Reduced acceptor <=> AMP + Thiocarboxy-[sulfur-carrier protein] + [Enzyme]-cysteine + Acceptor (R07461, EC 2.8.1.4). Catalysed by tRNA uracil 4-sulfurtransferase: thiI (SATRI_v1c10060).
* N-Succinyl-LL-2,6-diaminoheptanedioate <=> LL-2,6-Diaminoheptanedioate. N-Succinyl-LL-2,6-diaminoheptanedioate + H2O <=> Succinate + LL-2,6-Diaminoheptanedioate (R02734, EC 3.5.1.18). Catalysed by succinyl-diaminopimelate desuccinylase: ytjP (SATRI_v1c09290).
* Cob(II)yrinate a,c diamide <=> Adenosyl cobyrinate a,c diamide. 2 ATP + 2 Cob(II)yrinate a,c diamide + [Reduced NADPH---hemoprotein reductase] <=> 2 Triphosphate + 2 Adenosyl cobyrinate a,c diamide + [Oxidized NADPH---hemoprotein reductase] (R12184, EC 2.5.1.17). Catalysed by cob(I)alamin adenosyltransferase: cobO (SATRI_v1c01570).
* Nicotinate D-ribonucleotide <=> Deamino-NAD+. ATP + Nicotinate D-ribonucleotide <=> Diphosphate + Deamino-NAD+ (R03005, EC 2.7.7.18). Catalysed by nicotinate-nucleotide adenylyltransferase: nadD (SATRI_v1c05660).
* Deamino-NAD+ <=> NAD+. ATP + Deamino-NAD+ + Ammonia <=> AMP + Diphosphate + NAD+ (R00189, EC 6.3.1.5). Catalysed by NAD+ synthase: nadE (SATRI_v1c05260).
* Enzyme N6-(dihydrolipoyl)lysine <=> Enzyme N6-(lipoyl)lysine. Enzyme N6-(dihydrolipoyl)lysine + NAD+ <=> Enzyme N6-(lipoyl)lysine + NADH + H+ (R07618, EC 1.8.1.4). Catalysed by dihydrolipoyl dehydrogenase: pdhD.
* D-Fructose 6-phosphate <=> D-Mannose 6-phosphate. D-Mannose 6-phosphate <=> D-Fructose 6-phosphate (R00772, EC 5.3.1.8). Catalysed by mannose-6-phosphate isomerase: manA (SATRI_v1c00720).
* Anthraniloyl-CoA <=> 2-Methylquinolin-4-ol. Anthraniloyl-CoA + 2 Malonyl-CoA <=> 2-Methylquinolin-4-ol + 3 CO2 + 3 CoA (R12049, EC 2.3.1.-). Catalysed by acyl carrier protein: SATRI_v1c11280.
* D-Glyceraldehyde 3-phosphate <=> 3-Phospho-D-glycerate. D-Glyceraldehyde 3-phosphate + NADP+ + H2O <=> 3-Phospho-D-glycerate + NADPH + H+ (R01058, EC 1.2.1.9). Catalysed by glyceraldehyde-3-phosphate dehydrogenase (NADP+): gapN (SATRI_v1c04780).
* Inosine <=> Hypoxanthine. Inosine + Orthophosphate <=> Hypoxanthine + alpha-D-Ribose 1-phosphate (R01863, EC 2.4.2.1). Catalysed by purine-nucleoside phosphorylase: deoD.
* Thiamin monophosphate <=> Thiamine. Thiamin monophosphate + H2O <=> Thiamine + Orthophosphate (R02135, EC 3.1.3.100). Catalysed by ribosome biogenesis GTPase / thiamine phosphate phosphatase: engC (SATRI_v1c10270).
* Thiamine <=> Thiamin diphosphate. ATP + Thiamine <=> AMP + Thiamin diphosphate (R00619, EC 2.7.6.2). Catalysed by thiamine pyrophosphokinase: thiN (SATRI_v1c10250).
* S-Adenosyl-L-homocysteine <=> S-Ribosyl-L-homocysteine. S-Adenosyl-L-homocysteine + H2O <=> S-Ribosyl-L-homocysteine + Adenine (R00194, EC 3.2.2.9). Catalysed by adenosylhomocysteine nucleosidase: mtn.
* Carbamoyl phosphate <=> L-Citrulline. Carbamoyl phosphate + L-Ornithine <=> Orthophosphate + L-Citrulline (R01398, EC 2.1.3.3). Catalysed by ornithine carbamoyltransferase: arcB (SATRI_v1c02130).
* Dihydrolipoylprotein <=> Lipoylprotein. Dihydrolipoylprotein + NAD+ <=> Lipoylprotein + NADH + H+ (R03815, EC 1.8.1.4). Catalysed by dihydrolipoyl dehydrogenase: pdhD.
* 1-Acyl-sn-glycerol 3-phosphate <=> Phosphatidate. Phosphatidate + CoA <=> 1-Acyl-sn-glycerol 3-phosphate + Acyl-CoA (R02241, EC 2.3.1.51). Catalysed by 1-acyl-sn-glycerol-3-phosphate acyltransferase: plsC (SATRI_v1c04870).
* alpha-D-Glucose 6-phosphate <=> D-Glucose 1-phosphate. D-Glucose 1-phosphate <=> alpha-D-Glucose 6-phosphate (R00959, EC 5.4.2.2). Catalysed by phosphoglucomutase: manB (SATRI_v1c10460).
* Phosphatidate <=> CDP-diacylglycerol. CTP + Phosphatidate <=> Diphosphate + CDP-diacylglycerol (R01799, EC 2.7.7.41). Catalysed by phosphatidate cytidylyltransferase: cdsA (SATRI_v1c08930).
* D-Glucose 1-phosphate <=> D-Glucose 6-phosphate (R08639, EC 5.4.2.2). Catalysed by phosphoglucomutase: manB.
* D-Ribose 5-phosphate <=> 5-Phospho-alpha-D-ribose 1-diphosphate. ATP + D-Ribose 5-phosphate <=> AMP + 5-Phospho-alpha-D-ribose 1-diphosphate (R01049, EC 2.7.6.1). Catalysed by ribose-phosphate pyrophosphokinase: prs (SATRI_v1c10950).
* 2-Oxoadipate <=> Glutaryl-CoA. 2-Oxoadipate + CoA + NAD+ <=> Glutaryl-CoA + CO2 + NADH + H+ (R01933, EC 1.2.1.-). Catalysed by dihydrolipoyl dehydrogenase: pdhD.
* Octanoic acid <=> [Lipoyl-carrier protein E2]-N6-octanoyl-L-lysine. ATP + Octanoic acid + Lipoyl-carrier protein E2 <=> [Lipoyl-carrier protein E2]-N6-octanoyl-L-lysine + AMP + Diphosphate (R12429, EC 6.3.1.20). Catalysed by lipoate---protein ligase: lplA (SATRI_v1c03660).
* CoA <=> Acyl-carrier protein. CoA + Apo-[acyl-carrier protein] <=> Adenosine 3',5'-bisphosphate + Acyl-carrier protein (R01625, EC 2.7.8.7). Catalysed by holo-[acyl-carrier protein] synthase: acpS (SATRI_v1c07640).
